filtered-Reactions.tbl (DriesClose/Validation-PaRMMoSaHN): purine deoxyribonucleosides degradation I
Organism: an organism or community that the file does not name
13 reactions and 3 genes.

1. Adenosine aminohydrolase (rxn01137_c0), EC 3.5.4.4
   H2O + H+ + Adenosine => NH3 + Inosine  (cytosol)
   Genes: BCPNCO_15355

2. inosine:phosphate alpha-D-ribosyltransferase (rxn01358_c0), EC 2.4.2.1
   Phosphate + Inosine <=> Ribose 1-phosphate + HYXN  (cytosol)
   Genes: BCPNCO_10610

3. Deoxyinosine:orthophosphate ribosyltransferase (rxn01985_c0), EC 2.4.2.2, 2.4.2.4
   Phosphate + Deoxyinosine <=> HYXN + deoxyribose-1-phosphate  (cytosol)
   Genes: BCPNCO_08025 or BCPNCO_10610

4. Deoxyguanosine:orthophosphate ribosyltransferase (rxn01446_c0), EC 2.4.2.2, 2.4.2.4
   Phosphate + Deoxyguanosine <=> Guanine + deoxyribose-1-phosphate  (cytosol)
   Genes: BCPNCO_08025 or BCPNCO_10610

5. guanosine:phosphate alpha-D-ribosyltransferase (rxn01548_c0), EC 2.4.2.1
   Phosphate + Guanosine <=> Ribose 1-phosphate + Guanine  (cytosol)
   Genes: BCPNCO_10610

6. Adenosine:phosphate alpha-D-ribosyltransferase (rxn01138_c0), EC 2.4.2.1
   Phosphate + Adenosine <=> Adenine + Ribose 1-phosphate  (cytosol)
   Genes: BCPNCO_10610

7. Deoxyadenosine:orthophosphate ribosyltransferase (rxn01859_c0), EC 2.4.2.1
   Phosphate + Deoxyadenosine <=> Adenine + deoxyribose-1-phosphate  (cytosol)
   Genes: BCPNCO_10610

8. deoxyuridine:orthophosphate 2-deoxy-D-ribosyltransferase (rxn01799_c0), EC 2.4.2.2, 2.4.2.4
   Phosphate + Deoxyuridine <=> Uracil + deoxyribose-1-phosphate  (cytosol)
   Genes: BCPNCO_08025 or BCPNCO_10610

9. purine-nucleoside:phosphate ribosyltransferase (rxn01684_c0), EC 2.4.2.1
   Phosphate + Nebularine <=> Ribose 1-phosphate + Purine  (cytosol)
   Genes: BCPNCO_10610

10. N-Ribosylnicotinamide:orthophosphate ribosyltransferase (rxn01646_c0), EC 2.4.2.1
   Phosphate + N-Ribosylnicotinamide => H+ + Ribose 1-phosphate + Nicotinamide  (cytosol)
   Genes: BCPNCO_10610

11. Nicotinate D-ribonucleoside:orthophosphate ribosyltransferase (rxn01647_c0), EC 2.4.2.1
   Phosphate + Nicotinate D-ribonucleoside => H+ + Ribose 1-phosphate + Niacin  (cytosol)
   Genes: BCPNCO_10610

12. Xanthosine:orthophosphate ribosyltransferase (rxn01649_c0), EC 2.4.2.1
   Phosphate + Xanthosine => Ribose 1-phosphate + XAN  (cytosol)
   Genes: BCPNCO_10610

13. Deoxyadenosine aminohydrolase (rxn01858_c0), EC 3.5.4.4
   H2O + H+ + Deoxyadenosine => NH3 + Deoxyinosine  (cytosol)
   Genes: BCPNCO_15355

Genes: BCPNCO_15355, BCPNCO_10610, BCPNCO_08025